Path2Models BMID000000140818: Ethylbenzene degradation
Organism: Bacillus cereus (strain Q1)
1 reaction and 2 genes.
The model assigns no subsystems; reactions are grouped by the KEGG pathway of their KEGG reaction, so a group may be only a fragment of its pathway. Arrows are two-way because the pipeline did not curate directions.

1. R05506 (MNXR59866_i), EC 2.3.1.-, 2.3.1.16
   CoA + 3-oxo-3-phenylpropionyl-CoA <-> acetyl-CoA(4-) + benzoyl-CoA  (intracellular)
   Genes: BCQ_4824 or BCQ_1420

Genes: BCQ_4824, BCQ_1420